iCW773_gpr_uniprot (tibbdc/ecCGL1): genome-scale metabolic model of Corynebacterium glutamicum ATCC 13032
File iCW773_gpr_uniprot.xml in the GitHub repository tibbdc/ecCGL1.

The model has 1207 reactions, 949 metabolites and 759 genes. Metabolites by compartment: cytosol 737, extracellular space 212.
The model file names no subsystems; reactions are grouped by the subsystem or pathway that their identifiers have in BiGG, VMH, KEGG or MetaCyc, so a group may be only a fragment of its pathway.

Subsystems (reactions, genes):
- Transport, Inner Membrane: 163, 76
- Exchange and demand reactions: 162, 0
- Cofactor and Prosthetic Group Biosynthesis: 109, 112
- Cell Envelope Biosynthesis: 106, 38
- Nucleotide Salvage Pathway: 84, 34
- Reactions with no subsystem: 66, 47
- Transport, Outer Membrane Porin: 60, 12
- Alternate Carbon Metabolism: 53, 62
- Glycerophospholipid metabolism: 41, 14
- Oxidative Phosphorylation: 37, 32
- Inorganic Ion Transport and Metabolism: 34, 52
- Purine and Pyrimidine Biosynthesis: 23, 23
- Arginine and proline metabolism: 21, 28
- tRNA charging: 21, 72
- Tyrosine, Tryptophan, and Phenylalanine Metabolism: 19, 20
- Glycolysis / Gluconeogenesis: 18, 28
- Membrane Lipid Metabolism: 15, 11
- Valine, leucine, and isoleucine metabolism: 15, 11
- Transport: 13, 1
- Citric Acid Cycle: 13, 16
- Threonine and Lysine Metabolism: 13, 15
- Histidine metabolism: 10, 12
- Cysteine Metabolism: 9, 11
- Alanine and Aspartate Metabolism: 8, 7
- Anaplerotic Reactions: 8, 7
- Murein Biosynthesis: 8, 6
- Pentose phosphate pathway: 8, 7
- Transport, periplasmatic: 8, 2
- Glycine and Serine Metabolism: 7, 7
- Methionine Metabolism: 7, 11
- Pyruvate metabolism: 7, 9
- Nitrogen metabolism: 6, 6
- Folate Metabolism: 6, 4
- Transport, Outer Membrane: 6, 3
- Glutamate metabolism: 5, 6
- Lipopolysaccharide Biosynthesis / Recycling: 2, 5
- Methylglyoxal Metabolism: 2, 2
- Biomass and maintenance functions: 2, 0
- ROS Detoxification: 2, 2
- Glycine, serine and threonine metabolism: 1, 1
- Alternate Carbon and Nitrogen source, Amines and Polyamines Metabolism: 1, 1
- Butanoate metabolism: 1, 1
- Sulfur metabolism: 1, 2
- Fatty acid biosynthesis: 1, 0
- Glyoxylate Metabolism: 1, 1
- Inositol phosphate metabolism: 1, 1
- Murein Recycling: 1, 1
- Nucleotide Metabolism: 1, 1
- Respiration: 1, 0

Biomass reaction cgl biomass objective function (ATCC13032): 0.098705 arabino + 47.7 ATP + 0.01039 DNA + 47.7 H2O + 0.062224 ions + 0.10598 mycoli + 0.098705 peptid + 0.029092 phosph + 0.54028 protein + 0.05195 RNA c + 0.002679 soluble-pool => 47.7 ADP + Biomass: total + 47.7 H+ + 47.7 Phosphate